Path2Models BMID000000141570: Polyketide sugar unit biosynthesis
Organism: Methylobacterium nodulans (strain ORS2060 / LMG 21967)
4 reactions and 17 genes.
The model assigns no subsystems; reactions are grouped by the KEGG pathway of their KEGG reaction, so a group may be only a fragment of its pathway. Arrows are two-way because the pipeline did not curate directions.

1. dTDP-6-deoxy-L-talose:NADP+ 4-oxidoreductase (MNXR19172_i), EC 1.1.1.133, 1.1.1.134
   H(+) + dTDP-4-dehydro-6-deoxy-L-mannose(2-) + NADPH <=> NADP(+) + dTDP-6-deoxy-beta-L-mannose  (intracellular)
   Genes: Mnod_4311 or Mnod_5508 or MetaCyc_GCZK_4356_MONOMER or MetaCyc_GCZK_5566_MONOMER
   KEGG R02776, R02777

2. dTDP-4-dehydro-6-deoxy-D-glucose 3,5-epimerase (MNXR20325_i), EC 5.1.3.13
   dTDP-4-dehydro-6-deoxy-L-mannose(2-) <=> dTDP-4-dehydro-6-deoxy-alpha-D-glucose  (intracellular)
   Genes: Mnod_4334 or Mnod_5506 or MetaCyc_GCZK_4379_MONOMER or MetaCyc_GCZK_5564_MONOMER
   KEGG R06514

3. dTDPglucose 4,6-hydro-lyase (MNXR5009_i), EC 4.2.1.46
   H2O + dTDP-4-dehydro-6-deoxy-alpha-D-glucose <=> dTDP-alpha-D-glucose  (intracellular)
   Genes: Mnod_0439 or Mnod_3186 or Mnod_4335 or Mnod_5507 or Mnod_5610 or MetaCyc_GCZK_4380_MONOMER or MetaCyc_GCZK_5565_MONOMER
   KEGG R06513

4. dTTP:alpha-D-glucose-1-phosphate thymidylyltransferase (MNXR31449_i), EC 2.7.7.24, 2.7.7.33
   H(+) + diphosphate(3-) + dTDP-alpha-D-glucose <=> H(+) + dTTP(3-) + alpha-D-glucose 1-phosphate(2-)  (intracellular)
   Genes: Mnod_5509 or MetaCyc_GCZK_5567_MONOMER
   KEGG R02328

Genes: Mnod_4311, Mnod_5508, MetaCyc_GCZK_4356_MONOMER, MetaCyc_GCZK_5566_MONOMER, Mnod_4334, Mnod_5506, MetaCyc_GCZK_4379_MONOMER, MetaCyc_GCZK_5564_MONOMER, Mnod_0439, Mnod_3186, Mnod_4335, Mnod_5507, Mnod_5610, MetaCyc_GCZK_4380_MONOMER, MetaCyc_GCZK_5565_MONOMER, Mnod_5509, MetaCyc_GCZK_5567_MONOMER